One subsystem of AGORA2 Pseudomonas aeruginosa SJTD 1, a genome-scale metabolic model of Pseudomonas aeruginosa SJTD 1, version 2.01: 22 reactions and 24 genes.
Reactions are grouped by the subsystem they have in other AGORA2 strains.

reaction | equation | compartment | EC | gene rule | PMID
Deoxyribokinase | ATP + 2-deoxy-D-ribose => 2-deoxy-D-ribose 5-phosphate(2-) + ADP + proton | cytoplasm | 2.7.1.15 | WP_003088307.1 or A214_RS18015 | -
Sedoheptulose 1,7-bisphosphate D-glyceraldehyde-3-phosphate-lyase | Sedoheptulose 1,7-bisphosphate <=> Dihydroxyacetone phosphate + D-Erythrose 4-phosphate | cytoplasm | 4.1.2.13 | A214_RS01975 | -
Transaldolase | Glyceraldehyde 3-phosphate + Sedoheptulose 7-phosphate <=> D-Erythrose 4-phosphate + D-Fructose 6-phosphate | cytoplasm | 2.2.1.2 | 1193501.3.4970_41.peg | -
Transketolase | D-Erythrose 4-phosphate + D-xylulose 5-phosphate(2-) <=> D-Fructose 6-phosphate + Glyceraldehyde 3-phosphate | cytoplasm | 2.2.1.1 | 1193501.3.2480_42.peg | -
D-xylulose-5-phosphate:thiamin diphosphate glycolaldehydetransferase | proton + Thiamine diphosphate + D-xylulose 5-phosphate(2-) <=> alpha,beta-Dihydroxyethyl-ThDP + Glyceraldehyde 3-phosphate | cytoplasm | - | WP_017148457.1 | -
Transketolase | alpha-D-Ribose 5-phosphate + D-xylulose 5-phosphate(2-) <=> Glyceraldehyde 3-phosphate + Sedoheptulose 7-phosphate | cytoplasm | 2.2.1.1 | 1193501.3.2480_42.peg | -
beta-D-Glucose-6-phosphateNADP+ 1-oxoreductase | beta-D-glucose 6-phosphate + Nicotinamide adenine dinucleotide phosphate <=> 6-phospho-D-glucono-1,5-lactone + proton + Nicotinamide adenine dinucleotide phosphate - reduced | cytoplasm | 1.1.1.49 | 1193501.3.2340_46.peg | -
6-Phosphogluconolactonase | 6-phospho-D-glucono-1,5-lactone + Water => 6-Phospho-D-gluconate + proton | cytoplasm | 3.1.1.31 | 1193501.3.5349_31.peg | -
6-phosphogluconate dehydratase | 6-Phospho-D-gluconate => 2-Dehydro-3-deoxy-D-gluconate 6-phosphate + Water | cytoplasm | 4.2.1.12 | 1193501.3.5362_2.peg | -
2-dehydro-3-deoxy-phosphogluconate aldolase | 2-Dehydro-3-deoxy-D-gluconate 6-phosphate => Glyceraldehyde 3-phosphate + Pyruvate | cytoplasm | 4.1.2.14 | - | -
glucose 6-phosphate dehydrogenase | D-Glucose 6-phosphate + Nicotinamide adenine dinucleotide phosphate => 6-phospho-D-glucono-1,5-lactone + proton + Nicotinamide adenine dinucleotide phosphate - reduced | cytoplasm | - | 1193501.3.2340_46.peg | -
Glucose dehydrogenase (ubiquinone-8 as acceptor), periplasmatic | D-glucose [periplasm] + Water [periplasm] + Ubiquinone-8 [cytoplasm] => D-gluconate [periplasm] + proton [periplasm] + Ubiquinol-8 [cytoplasm] | several | - | - | -
beta-D-Glucose:quinone 1-oxoreductase (menaquinone) | beta D-glucose + Menaquinone 8 <=> Gluconolactone + Menaquinol 8 | cytoplasm | - | 1193501.3.4448_17.peg | -
D-Glucono-1,5-lactone lactonohydrolase | Gluconolactone + Water <=> D-gluconate + proton | cytoplasm | 3.1.1.17 | WP_003082649.1 | -
gluconate 2-dehydrogenase (acceptor) | Flavin adenine dinucleotide oxidized + D-gluconate => 2-Dehydro-D-gluconate + Flavin adenine dinucleotide reduced | cytoplasm | 1.1.99.3 | A214_RS19600 or A214_RS19595 or A214_RS19605 | -
gluconokinase | ATP + D-gluconate => 6-Phospho-D-gluconate + ADP + proton | cytoplasm | 2.7.1.12 | A214_RS19875 or WP_003124607.1 or A214_RS19875 or WP_003124607.1 | -
beta-D-Glucose:quinone 1-oxoreductase (ubiquinone), irreversible | beta D-glucose + Ubiquinone-8 => Gluconolactone + Ubiquinol-8 | cytoplasm | - | 1193501.3.4448_17.peg | -
Ribokinase | ATP + D-ribose => ADP + proton + alpha-D-Ribose 5-phosphate | cytoplasm | 2.7.1.15 | WP_003088307.1 or A214_RS18015 | -
Phosphoribosylpyrophosphate Synthetase | ATP + alpha-D-Ribose 5-phosphate <=> AMP + proton + 5-Phospho-alpha-D-ribose 1-diphosphate | cytoplasm | 2.7.6.1 | WP_003099281.1 or A214_RS09520 | -
Ribulose 5-Phosphate 3-Epimerase | D-ribulose 5-phosphate(2-) <=> D-xylulose 5-phosphate(2-) | cytoplasm | 5.1.3.1 | WP_003085122.1 or A214_RS01710 or WP_003121267.1 or A214_RS06870 | -
D-Xylulose 5-phosphate D-glyceraldehyde-3-phosphate-lyase | hydrogenphosphate + D-xylulose 5-phosphate(2-) => Acetyl phosphate + Glyceraldehyde 3-phosphate + Water | cytoplasm | 4.1.2.22 | A214_RS26580 | -
Xylulokinase | ATP + D-xylulose => ADP + proton + D-xylulose 5-phosphate(2-) | cytoplasm | 2.7.1.17 | A214_RS19985 | -

Genes: A214_RS19600, A214_RS19595, A214_RS19605, WP_003088307.1, A214_RS18015, 1193501.3.5362_2.peg, A214_RS01975, WP_003082649.1, 1193501.3.2340_46.peg, A214_RS19875, WP_003124607.1, 1193501.3.4448_17.peg, 1193501.3.5349_31.peg, WP_003099281.1, A214_RS09520, WP_003085122.1, A214_RS01710, WP_003121267.1, A214_RS06870, 1193501.3.4970_41.peg, WP_017148457.1, 1193501.3.2480_42.peg, A214_RS26580, A214_RS19985

Subsystem: Pentose phosphate pathway